The Consensus Genome-Scale Metabolic Model of Yeast (hongzhonglu/digital_cell_course): Steroid biosynthesis
Organism: Saccharomyces cerevisiae S288C
30 reactions and 16 genes.

- oleoyl-CoA + episterol ⇌ CoA + episteryl oleate in the endoplasmic reticulum membrane. acyl-CoA:sterol acyltransferase (oleoyl-CoA:episterol), ER membrane (EC 2.3.1.26), encoded by ARE1. PMID 10672016.
- oleoyl-CoA + ergosterol → CoA + ergosteryl oleate in the endoplasmic reticulum membrane. acyl-CoA:sterol acyltransferase (oleoyl-CoA:ergosterol), ER membrane (EC 2.3.1.26), encoded by ARE1 or ARE2. PMID 10672016. rxnDirection curated (PR #227)
- oleoyl-CoA + fecosterol ⇌ CoA + fecosteryl oleate in the endoplasmic reticulum membrane. acyl-CoA:sterol acyltransferase (oleoyl-CoA:fecosterol), ER membrane (EC 2.3.1.26), encoded by ARE1. PMID 10672016.
- oleoyl-CoA + lanosterol → CoA + lanosteryl oleate in the endoplasmic reticulum membrane. acyl-CoA:sterol acyltransferase (oleoyl-CoA:lanosterol), ER membrane (EC 2.3.1.26), encoded by ARE1. PMID 10672016. rxnDirection curated (PR #227)
- oleoyl-CoA + zymosterol ⇌ CoA + zymosteryl oleate in the endoplasmic reticulum membrane. acyl-CoA:sterol acyltransferase (oleoyl-CoA:zymosterol), ER membrane (EC 2.3.1.26), encoded by ARE1. PMID 10672016.
- palmitoleoyl-CoA(4-) + episterol ⇌ CoA + episteryl palmitoleate in the endoplasmic reticulum membrane. acyl-CoA:sterol acyltransferase (palmitoleoyl-CoA:episterol), ER membrane (EC 2.3.1.26), encoded by ARE1. PMID 10672016.
- palmitoleoyl-CoA(4-) + ergosterol ⇌ CoA + ergosteryl palmitoleate in the endoplasmic reticulum membrane. acyl-CoA:sterol acyltransferase (palmitoleoyl-CoA:ergosterol), ER membrane (EC 2.3.1.26), encoded by ARE1 or ARE2. PMID 10672016.
- palmitoleoyl-CoA(4-) + fecosterol ⇌ CoA + fecosteryl palmitoleate in the endoplasmic reticulum membrane. acyl-CoA:sterol acyltransferase (palmitoleoyl-CoA:fecosterol), ER membrane (EC 2.3.1.26), encoded by ARE1. PMID 10672016.
- palmitoleoyl-CoA(4-) + lanosterol ⇌ CoA + lanosteryl palmitoleate in the endoplasmic reticulum membrane. acyl-CoA:sterol acyltransferase (palmitoleoyl-CoA:lanosterol), ER membrane (EC 2.3.1.26), encoded by ARE1. PMID 10672016.
- palmitoleoyl-CoA(4-) + zymosterol ⇌ CoA + zymosteryl palmitoleate in the endoplasmic reticulum membrane. acyl-CoA:sterol acyltransferase (palmitoleoyl-CoA:zymosterol), ER membrane (EC 2.3.1.26), encoded by ARE1. PMID 10672016.
- episterol + H+ + NADPH + oxygen → ergosta-5,7,24(28)-trien-3beta-ol + 2 H2O + NADP(+) in the cytoplasm. C-5 sterol desaturase (EC 1.14.19.20), encoded by ERG3.
- NADP(+) + zymosterol intermediate 1c → CO2 + NADPH + zymosterol intermediate 2 in the cytoplasm. C-3 sterol dehydrogenase (EC 1.1.1.170), encoded by ERG26. PMID 22194828. model.S(601,210) curated (PR #222)
- H+ + NADPH + zymosterol intermediate 2 → NADP(+) + zymosterol in the cytoplasm. C-3 sterol keto reductase (zymosterol) (EC 1.1.1.270), encoded by ERG27.
- S-adenosyl-L-methionine + zymosterol → fecosterol + H+ + S-adenosyl-L-homocysteine in the cytoplasm. S-adenosyl-methionine delta-24-sterol-c-methyltransferase (EC 2.1.1.41), encoded by ERG6.
- oxygen + S-adenosyl-L-methionine + zymosterol → ergosta-5,7,22,24(28)-tetraen-3beta-ol + H+ + 2 H2O + S-adenosyl-L-homocysteine in the cytoplasm. cholestenol delta-isomerase, lumped reaction, no gene assigned.
- ergosta-5,7,22,24(28)-tetraen-3beta-ol + H+ + NADPH → ergosterol + NADP(+) in the endoplasmic reticulum. C-s24 sterol reductase (EC 1.3.1.71), encoded by ERG4.
- (S)-2,3-epoxysqualene → lanosterol in the cytoplasm. lanosterol synthase (EC 5.4.99.7), encoded by ERG7.
- 2 H+ + lanosterol + 3 NADPH + 3 oxygen → 4,4-dimethyl-5alpha-cholesta-8,14,24-trien-3beta-ol + formate + 4 H2O + 3 NADP(+) in the cytoplasm. cytochrome P450 lanosterol 14-alpha-demethylase (NADP) (EC 1.14.13.70, 1.6.2.4), encoded by ERG11 and NCP1. PMID 10622712.
- 4,4-dimethyl-5alpha-cholesta-8,14,24-trien-3beta-ol + H+ + NADPH → 14-demethyllanosterol + NADP(+) in the cytoplasm. C-14 sterol reductase (EC 1.3.1.70), encoded by ERG24.
- 14-demethyllanosterol [cytoplasm] + 5 H+ [cytoplasm] + 3 oxygen [cytoplasm] + 6 Ferrocytochrome b5 [endoplasmic reticulum membrane] → 4beta-methylzymosterol-4alpha-carboxylic acid [cytoplasm] + 4 H2O [cytoplasm] + 6 Ferricytochrome b5 [endoplasmic reticulum membrane]. C-4 sterol methyl oxidase (4,4-dimethylzymosterol) (EC 1.14.13.72), encoded by ERG25. model.S(601,217) curated (PR #222)
- 4beta-methylzymosterol-4alpha-carboxylic acid + NAD → 3-dehydro-4-methylzymosterol + CO2 + NADH in the cytoplasm. C-3 sterol dehydrogenase (4-methylzymosterol) (EC 1.1.1.170), encoded by ERG26. model.S(601,211) curated (PR #222)
- 3-dehydro-4-methylzymosterol + H+ + NADPH → 4alpha-methylzymosterol + NADP(+) in the cytoplasm. C-3 sterol keto reductase (4-methylzymosterol) (EC 1.1.1.270), encoded by ERG27.
- 4alpha-methylzymosterol + H+ + NADPH + oxygen → H2O + NADP(+) + zymosterol intermediate 1a in the cytoplasm. C-4 methyl sterol oxidase (EC 1.14.13.72), encoded by ERG25.
- H+ + NADPH + oxygen + zymosterol intermediate 1a → 2 H2O + NADP(+) + zymosterol intermediate 1b in the cytoplasm. C-4 methyl sterol oxidase (EC 1.14.13.72), encoded by ERG25.
- NADPH + oxygen + zymosterol intermediate 1b → H2O + NADP(+) + zymosterol intermediate 1c in the cytoplasm. C-4 methyl sterol oxidase (EC 1.14.13.72), encoded by ERG25. PMID 22194828. model.S(601,216) curated (PR #222)
- H+ + NADH + oxygen + squalene → (S)-2,3-epoxysqualene + H2O + NAD in the endoplasmic reticulum. squalene epoxidase (NAD) (EC 1.14.14.17), encoded by ERG1. PMID 10622712.
- H+ + NADPH + oxygen + squalene → (S)-2,3-epoxysqualene + H2O + NADP(+) in the endoplasmic reticulum. squalene epoxidase (NADP) (EC 1.14.14.17), encoded by ERG1. PMID 10622712.
- 2 farnesyl diphosphate + H+ + NADPH → 2 diphosphate + NADP(+) + squalene in the cytoplasm. squalene synthase (EC 2.5.1.21), encoded by ERG9.
- ergosteryl palmitoleate + H2O → ergosterol + H+ + palmitoleate in the lipid particle. ergosteryl ester hydrolase (16:1), lipid particle (EC 3.1.1.13), encoded by TGL1 or YEH1. PMID 16835446, 14640980.
- H2O + ergosteryl oleate → ergosterol + H+ + oleate in the lipid particle. ergosteryl ester hydrolase (18:1), lipid particle (EC 3.1.1.13), encoded by TGL1 or YEH1. PMID 16835446, 14640980.